Pathway: Nucleotide metabolism - Lacticaseibacillus styriensis
KEGG pathway lsb01232
Organism: Lacticaseibacillus styriensis (Prokaryotes > Bacteria > Bacilli > Lacticaseibacillus)
Genes are placed on KEGG's reference pathway by orthology. The organism may not use every step.
Only part of this genome's gene assignments is listed here.
Class: Pathway map

[Deoxyribonucleotide biosynthesis, ADP/GDP/CDP/UDP => dATP/dGTP/dCTP/dUTP (module M00053, complete in this genome)]
1) ADP => dADP. dADP + Thioredoxin disulfide + H2O <=> Thioredoxin + ADP (R02017, EC 1.17.4.1). Catalysed by ribonucleoside-diphosphate reductase alpha chain: nrdE (LACSTY_001443); ribonucleoside-diphosphate reductase beta chain: nrdF (LACSTY_001444).
2) dADP <=> dATP. ATP + dADP <=> ADP + dATP (R01137, EC 2.7.4.6). Catalysed by nucleoside-diphosphate kinase: ndk (LACSTY_000643).
3) New starting compound: GDP => dGDP. dGDP + Thioredoxin disulfide + H2O <=> GDP + Thioredoxin (R02019, EC 1.17.4.1). Catalysed by ribonucleoside-diphosphate reductase alpha chain: nrdE; ribonucleoside-diphosphate reductase beta chain: nrdF.
4) dGDP <=> dGTP. ATP + dGDP <=> ADP + dGTP (R01857, EC 2.7.4.6). Catalysed by nucleoside-diphosphate kinase: ndk.
5) New starting compound: CDP => dCDP. dCDP + Thioredoxin disulfide + H2O <=> Thioredoxin + CDP (R02024, EC 1.17.4.1). Catalysed by ribonucleoside-diphosphate reductase alpha chain: nrdE; ribonucleoside-diphosphate reductase beta chain: nrdF.
6) dCDP <=> dCTP. ATP + dCDP <=> ADP + dCTP (R02326, EC 2.7.4.6). Catalysed by nucleoside-diphosphate kinase: ndk.
7) New starting compound: UDP <=> dUDP. dUDP + Thioredoxin disulfide + H2O <=> Thioredoxin + UDP (R02018, EC 1.17.4.1). Catalysed by ribonucleoside-diphosphate reductase alpha chain: nrdE; ribonucleoside-diphosphate reductase beta chain: nrdF.
8) dUDP <=> dUTP. ATP + dUDP <=> ADP + dUTP (R02331, EC 2.7.4.6). Catalysed by nucleoside-diphosphate kinase: ndk.

[Guanine ribonucleotide biosynthesis, IMP => GDP,GTP (module M00050, complete in this genome)]
1) IMP => Xanthosine 5'-phosphate. IMP + NAD+ + H2O <=> Xanthosine 5'-phosphate + NADH + H+ (R01130, EC 1.1.1.205). Catalysed by IMP dehydrogenase: guaB (LACSTY_000212).
2) Xanthosine 5'-phosphate => GMP. ATP + Xanthosine 5'-phosphate + Ammonia <=> AMP + Diphosphate + GMP (R01230, EC 6.3.5.2). Catalysed by GMP synthase (glutamine-hydrolysing): guaA (LACSTY_001872). Alternatively: ATP + Xanthosine 5'-phosphate + L-Glutamine + H2O <=> AMP + Diphosphate + GMP + L-Glutamate (R01231, EC 6.3.5.2). Catalysed by GMP synthase (glutamine-hydrolysing): guaA.
3) GMP <=> GDP. ATP + GMP <=> ADP + GDP (R00332, EC 2.7.4.8). Catalysed by guanylate kinase: gmk (LACSTY_001587).
4) GDP <=> GTP. ATP + GDP <=> ADP + GTP (R00330, EC 2.7.4.6). Catalysed by nucleoside-diphosphate kinase: ndk.

[Pyrimidine deoxyribonucleotide biosynthesis, UDP => dTTP (module M00938, complete in this genome)]
1) UDP <=> dUDP. Reaction R02018 (nrdE, nrdF), as in step 7 of module M00053.
2) dUDP <=> dUTP. Reaction R02331 (ndk), as in step 8 of module M00053.
3) dUTP => dUMP. Reaction R02100.
4) dUMP => dTMP. Reaction R02101 or R06613.
5) dTMP => dTDP. ATP + dTMP <=> ADP + dTDP (R02094, EC 2.7.4.9). Catalysed by dTMP kinase: tmk (LACSTY_002146).
6) dTDP <=> dTTP. ATP + dTDP <=> ADP + dTTP (R02093, EC 2.7.4.6). Catalysed by nucleoside-diphosphate kinase: ndk.

[Adenine ribonucleotide biosynthesis, IMP => ADP,ATP (module M00049, complete in this genome)]
1) IMP => N6-(1,2-Dicarboxyethyl)-AMP. Reaction R01135.
2) N6-(1,2-Dicarboxyethyl)-AMP => AMP. N6-(1,2-Dicarboxyethyl)-AMP <=> Fumarate + AMP (R01083, EC 4.3.2.2). Catalysed by adenylosuccinate lyase: purB (LACSTY_001071).
3) AMP <=> ADP. Reaction R00127 or R00333.
4) ADP <=> ATP. ATP + NDP <=> ADP + Nucleoside triphosphate (R00331, EC 2.7.4.6). Catalysed by nucleoside-diphosphate kinase: ndk.

[Pyrimidine ribonucleotide biosynthesis, UMP => UDP/UTP,CDP/CTP (module M00052, partly present)]
1) UMP <=> UDP. ATP + UMP <=> ADP + UDP (R00158, EC 2.7.4.22). Catalysed by uridylate kinase: pyrH (LACSTY_001541).
2) UDP <=> UTP. ATP + UDP <=> ADP + UTP (R00156, EC 2.7.4.6). Catalysed by nucleoside-diphosphate kinase: ndk.
3) UTP => CTP. Reaction R00571 or R00573.
4) CTP <=> CDP. ATP + CDP <=> ADP + CTP (R00570, EC 2.7.4.6). Catalysed by nucleoside-diphosphate kinase: ndk.

[Further reactions]
Adenosine => Inosine. Adenosine + H2O <=> Inosine + Ammonia (R01560, EC 3.5.4.4). Catalysed by adenosine deaminase: add (LACSTY_002097).
Inosine <=> Hypoxanthine. Inosine + Orthophosphate <=> Hypoxanthine + alpha-D-Ribose 1-phosphate (R01863, EC 2.4.2.1). Catalysed by purine-nucleoside phosphorylase: deoD (LACSTY_000271).
Guanosine <=> Guanine. Guanosine + Orthophosphate <=> Guanine + alpha-D-Ribose 1-phosphate (R02147, EC 2.4.2.1). Catalysed by purine-nucleoside phosphorylase: deoD.
Adenine <=> AMP. AMP + Diphosphate <=> Adenine + 5-Phospho-alpha-D-ribose 1-diphosphate (R00190, EC 2.4.2.7). Catalysed by adenine phosphoribosyltransferase: LACSTY_001515.
Hypoxanthine => IMP. IMP + Diphosphate <=> Hypoxanthine + 5-Phospho-alpha-D-ribose 1-diphosphate (R01132, EC 2.4.2.8). Catalysed by hypoxanthine phosphoribosyltransferase: hpt (LACSTY_002465).
GMP => IMP. IMP + Ammonia + NADP+ <=> GMP + NADPH + H+ (R01134, EC 1.7.1.7). Catalysed by GMP reductase: LACSTY_000865.
Deoxyguanosine <=> Guanine. Deoxyguanosine + Orthophosphate <=> Guanine + 2-Deoxy-D-ribose 1-phosphate (R01969, EC 2.4.2.1). Catalysed by purine-nucleoside phosphorylase: deoD.
Guanine => GMP. GMP + Diphosphate <=> Guanine + 5-Phospho-alpha-D-ribose 1-diphosphate (R01229, EC 2.4.2.8). Catalysed by hypoxanthine phosphoribosyltransferase: hpt.
dGMP <=> dGDP. ATP + dGMP <=> ADP + dGDP (R02090, EC 2.7.4.8). Catalysed by guanylate kinase: gmk.
Uracil => UMP. UMP + Diphosphate <=> Uracil + 5-Phospho-alpha-D-ribose 1-diphosphate (R00966, EC 2.4.2.9). Catalysed by uracil phosphoribosyltransferase: upp (LACSTY_001159); pyrimidine operon attenuation protein / uracil phosphoribosyltransferase: pyrR (LACSTY_001432).
Uridine => UMP. ATP + Uridine <=> ADP + UMP (R00964, EC 2.7.1.48). Catalysed by uridine kinase: udk (LACSTY_001626).
Uridine => UMP. GTP + Uridine <=> GDP + UMP (R00968, EC 2.7.1.48). Catalysed by uridine kinase: udk.
Cytidine => CMP. ATP + Cytidine <=> ADP + CMP (R00513, EC 2.7.1.48). Catalysed by uridine kinase: udk.
CMP <=> CDP. ATP + CMP <=> ADP + CDP (R00512, EC 2.7.4.25). Catalysed by CMP/dCMP kinase: cmk (LACSTY_001360).
Cytidine => CMP. GTP + Cytidine <=> GDP + CMP (R00517, EC 2.7.1.48). Catalysed by uridine kinase: udk.
dCMP => dUMP. dCMP + H2O <=> dUMP + Ammonia (R01663, EC 3.5.4.12). Catalysed by dCMP deaminase: LACSTY_001456.
dUMP => dUDP. ATP + dUMP <=> ADP + dUDP (R02098, EC 2.7.4.9). Catalysed by dTMP kinase: tmk.
dCMP <=> dCDP. ATP + dCMP <=> ADP + dCDP (R01665, EC 2.7.4.25). Catalysed by CMP/dCMP kinase: cmk.
Adenosine <=> Adenine. Adenosine + Orthophosphate <=> Adenine + alpha-D-Ribose 1-phosphate (R01561, EC 2.4.2.1). Catalysed by purine-nucleoside phosphorylase: deoD.
Xanthine => Xanthosine 5'-phosphate. Xanthosine 5'-phosphate + Diphosphate <=> Xanthine + 5-Phospho-alpha-D-ribose 1-diphosphate (R02142, EC 2.4.2.8). Catalysed by hypoxanthine phosphoribosyltransferase: hpt.
Xanthosine <=> Xanthine. Xanthosine + Orthophosphate <=> Xanthine + alpha-D-Ribose 1-phosphate (R02297, EC 2.4.2.1). Catalysed by purine-nucleoside phosphorylase: deoD.
ATP => dATP. dATP + Thioredoxin disulfide + H2O <=> ATP + Thioredoxin (R02014, EC 1.17.4.2). Catalysed by ribonucleoside-triphosphate reductase (thioredoxin): nrdJ (LACSTY_002175).
ATP => dATP. ATP + Formate <=> dATP + CO2 + H2O (R11634, EC 1.1.98.6). Catalysed by ribonucleoside-triphosphate reductase (formate): nrdD (LACSTY_000128).
GTP => dGTP. dGTP + Thioredoxin disulfide + H2O <=> GTP + Thioredoxin (R02020, EC 1.17.4.2). Catalysed by ribonucleoside-triphosphate reductase (thioredoxin): nrdJ.
GTP => dGTP. GTP + Formate <=> dGTP + CO2 + H2O (R11633, EC 1.1.98.6). Catalysed by ribonucleoside-triphosphate reductase (formate): nrdD.
UTP => dUTP. dUTP + Thioredoxin disulfide + H2O <=> UTP + Thioredoxin (R02023, EC 1.17.4.2). Catalysed by ribonucleoside-triphosphate reductase (thioredoxin): nrdJ.
UTP => dUTP. UTP + Formate <=> dUTP + CO2 + H2O (R11635, EC 1.1.98.6). Catalysed by ribonucleoside-triphosphate reductase (formate): nrdD.
CTP => dCTP. dCTP + Thioredoxin disulfide + H2O <=> CTP + Thioredoxin (R02022, EC 1.17.4.2). Catalysed by ribonucleoside-triphosphate reductase (thioredoxin): nrdJ.
CTP => dCTP. CTP + Formate <=> dCTP + CO2 + H2O (R11636, EC 1.1.98.6). Catalysed by ribonucleoside-triphosphate reductase (formate): nrdD.
dIDP <=> dITP. ATP + dIDP <=> ADP + dITP (R03530, EC 2.7.4.6). Catalysed by nucleoside-diphosphate kinase: ndk.
Deoxyinosine <=> Hypoxanthine. Deoxyinosine + Orthophosphate <=> Hypoxanthine + 2-Deoxy-D-ribose 1-phosphate (R02748, EC 2.4.2.1). Catalysed by purine-nucleoside phosphorylase: deoD.
IDP <=> ITP. ATP + IDP <=> ADP + ITP (R00722, EC 2.7.4.6). Catalysed by nucleoside-diphosphate kinase: ndk.
Deoxyadenosine => Deoxyinosine. Deoxyadenosine + H2O <=> Deoxyinosine + Ammonia (R02556, EC 3.5.4.4). Catalysed by adenosine deaminase: add.
Deoxyadenosine <=> Adenine. Deoxyadenosine + Orthophosphate <=> Adenine + 2-Deoxy-D-ribose 1-phosphate (R02557, EC 2.4.2.1). Catalysed by purine-nucleoside phosphorylase: deoD.

[Modules complete in this genome]
Adenine ribonucleotide biosynthesis, IMP => ADP,ATP (M00049)
Guanine ribonucleotide biosynthesis, IMP => GDP,GTP (M00050)
Deoxyribonucleotide biosynthesis, ADP/GDP/CDP/UDP => dATP/dGTP/dCTP/dUTP (M00053)
Pyrimidine deoxyribonucleotide biosynthesis, UDP => dTTP (M00938)
